Organism: Homo sapiens
Category: Metabolic

## Description
A triglyceride (TG, triacylglycerol, TAG, or triacylglyceride) is an ester derived from glycerol and three fatty acids. Triglycerides are the main constituents of body fat in humans and other animals, as well as vegetable fat. They are also present in the blood to enable the bidirectional transference of adipose fat and blood glucose from the liver, and are a major component of human skin oils. (Wikipedia) De novo biosynthesis of triglycerides is also known as the phosphatidic acid pathway, and it is mainly associated with the liver and adipose tissue. All membrane-localized enzymes are coloured dark green in the image. First, dihydroxyacetone phosphate (or glycerone phosphate) from glycolysis is used by the cytosolic enzyme glycerol-3-phosphate dehydrogenase [NAD(+)] to synthesize sn-glycerol 3-phosphate. Second, the mitochondrial outer membrane enzyme glycerol-3-phosphate acyltransferase esterifies an acyl-group to the sn-1 position of sn-glycerol 3-phosphate to form 1-acyl-sn-glycerol 3-phosphate (lysophosphatidic acid or LPA). The next three steps are localized to the endoplasmic reticulum membrane. The enzyme 1-acyl-sn-glycerol-3-phosphate acyltransferase converts LPA into phosphatidic acid (1,2-diacyl-sn-glycerol 3-phosphate) by esterifying an acyl-group to the sn-2 position of the glycerol backbone. Next, magnesium-dependent phosphatidate phosphatase catalyzes the conversion of phosphatidic acid into diacylglycerol. Last, the enzyme diacylglycerol O-acyltransferase synthesizes triacylglycerol from diacylglycerol and a fatty acyl-CoA.

## Proteins
Glycerol-3-phosphate acyltransferase 1, mitochondrial (GPAM, Q9HCL2); Glycerol-3-phosphate dehydrogenase [NAD(+)], cytoplasmic (GPD1, P21695); 1-acyl-sn-glycerol-3-phosphate acyltransferase alpha (AGPAT1, Q99943); Diacylglycerol O-acyltransferase 1 (DGAT1, O75907); Phosphatidate phosphatase LPIN1 (LPIN1, Q14693)

## Metabolites
Coenzyme A; DG(i-22:0/21:0/0:0); Dihydroxyacetone phosphate; Glycerol 3-phosphate; Heneicosanoyl-CoA; Hydrogen Ion; Isodocosanoyl-CoA; Isohexadecanoyl-CoA; LPA(i-22:0/0:0); NAD; NADH; PA(i-22:0/21:0); Phosphate; TG(i-22:0/21:0/i-16:0); Water

## Steps
1. NADH + Dihydroxyacetone phosphate + Hydrogen Ion => NAD + Glycerol 3-phosphate; enzyme: Glycerol-3-phosphate dehydrogenase [NAD(+)], cytoplasmic (GPD1)
2. Isodocosanoyl-CoA + Glycerol 3-phosphate => Coenzyme A + LPA(i-22:0/0:0); enzyme: Glycerol-3-phosphate acyltransferase 1, mitochondrial (GPAM)
3. Heneicosanoyl-CoA + LPA(i-22:0/0:0) => Coenzyme A + PA(i-22:0/21:0); enzyme: 1-acyl-sn-glycerol-3-phosphate acyltransferase alpha (AGPAT1)
4. Water + PA(i-22:0/21:0) => DG(i-22:0/21:0/0:0) + Phosphate; enzyme: Phosphatidate phosphatase LPIN1 (LPIN1)
5. Isohexadecanoyl-CoA + DG(i-22:0/21:0/0:0) => Coenzyme A + TG(i-22:0/21:0/i-16:0); enzyme: Diacylglycerol O-acyltransferase 1 (DGAT1)

## Linked pathways
Glycolysis via Dihydroxyacetone phosphate

## References
PMID 18238778, PMID 21873652, PMID 16214399, PMID 8944226, PMID 24549054, PMID 7772607, PMID 14702039, PMID 17974005

Pathway: De Novo Triacylglycerol Biosynthesis TG(i-22:0/21:0/i-16:0) (SMP0041891, PW042795)